One subsystem of EMBL GEMs Clostridium celatum DSM 1785, a genome-scale metabolic model of Clostridium celatum DSM 1785: 9 reactions and 5 genes.
The model file names no subsystems; reactions are grouped by the subsystem or pathway that their identifiers have in BiGG, VMH, KEGG or MetaCyc, so a group may be only a fragment of its pathway.

1. Allantoinase, EC 3.5.2.5
   Allantoin + H2O -> Allantoate + H+  (cytosol)
   Genes: WP_005211143.1

2. Carbamate kinase, EC 2.7.2.2
   ATP + CO2 + Ammonium <-> ADP + Carbamoyl phosphate + 2 H+  (cytosol)
   Genes: WP_040418817.1

3. Nitrous oxide reductase (nadh), EC 1.7.99.6
   H+ + Nitrous oxide + Nicotinamide adenine dinucleotide - reduced -> H2O + Nicotinamide adenine dinucleotide + Nitrogen  (cytosol)
   Genes: WP_005212477.1

4. Nitrogenase
   16 ATP + 16 H2O + 4 Ferredoxin (reduced form 4:2) + Nitrogen -> 16 ADP + 6 H+ + H2 + 2 Ammonium + 16 Phosphate + 4 Ferredoxin (oxidized form 4:2)  (cytosol)

5. Nitric oxide dioxygenase, EC 1.14.12.17
   Nicotinamide adenine dinucleotide - reduced + 2 Nitric oxide + 2 O2 -> H+ + Nicotinamide adenine dinucleotide + 2 Nitrate  (cytosol)
   Genes: WP_005212485.1 or WP_005212734.1

6. Nitric oxide dioxygenase, EC 1.14.12.17
   Nicotinamide adenine dinucleotide phosphate - reduced + 2 Nitric oxide + 2 O2 -> H+ + Nicotinamide adenine dinucleotide phosphate + 2 Nitrate  (cytosol)
   Genes: WP_005212485.1 or WP_005212734.1

7. Nitrite Reductase (Ubiquinole-8, periplasm)
   3 Ubiquinol-8 [cytosol] + 2 H+ [periplasm] + Nitrite [periplasm] -> 3 Ubiquinone-8 [cytosol] + 2 H2O [periplasm] + Ammonium [periplasm]

8. Nitrite Reductase (Menaquinole-8, periplasm)
   3 Menaquinol 8 [cytosol] + 2 H+ [periplasm] + Nitrite [periplasm] -> 3 Menaquinone 8 [cytosol] + 2 H2O [periplasm] + Ammonium [periplasm]

9. Ureidoglycolate hydrolase, EC 3.5.3.19
   2 H+ + H2O + (-)-Ureidoglycolate -> CO2 + Glyoxylate + 2 Ammonium  (cytosol)

Subsystem: Nitrogen metabolism